A KEGG organism pathway
Organism: Brachyspira pilosicoli P43/6/78 (Prokaryotes > Bacteria > Spirochaetota > Brachyspira)
Derived from the reference map by orthology, which does not show that the pathway is active here.
Only part of this genome's gene assignments is listed here.

Reaction sequence 1 (genes listed for only part of it):
(1) L-Aspartate => 4-Phospho-L-aspartate. ATP + L-Aspartate <=> ADP + 4-Phospho-L-aspartate (R00480, EC 2.7.2.4). Catalysed by aspartate kinase: BPP43_10370.
(2) 4-Phospho-L-aspartate => L-Aspartate 4-semialdehyde. L-Aspartate 4-semialdehyde + Orthophosphate + NADP+ <=> 4-Phospho-L-aspartate + NADPH + H+ (R02291, EC 1.2.1.11). Catalysed by aspartate-semialdehyde dehydrogenase: BPP43_09265.
(3) L-Aspartate 4-semialdehyde => (2S,4S)-4-Hydroxy-2,3,4,5-tetrahydrodipicolinate. L-Aspartate 4-semialdehyde + Pyruvate <=> (2S,4S)-4-Hydroxy-2,3,4,5-tetrahydrodipicolinate + H2O (R10147, EC 4.3.3.7). Catalysed by 4-hydroxy-tetrahydrodipicolinate synthase: BPP43_02815.
(4) (2S,4S)-4-Hydroxy-2,3,4,5-tetrahydrodipicolinate => 2,3,4,5-Tetrahydrodipicolinate. 2,3,4,5-Tetrahydrodipicolinate + NAD+ + H2O <=> (2S,4S)-4-Hydroxy-2,3,4,5-tetrahydrodipicolinate + NADH + H+ (R04198, EC 1.17.1.8). Catalysed by 4-hydroxy-tetrahydrodipicolinate reductase: BPP43_02820. Alternatively: 2,3,4,5-Tetrahydrodipicolinate + NADP+ + H2O <=> (2S,4S)-4-Hydroxy-2,3,4,5-tetrahydrodipicolinate + NADPH + H+ (R04199, EC 1.17.1.8). Catalysed by 4-hydroxy-tetrahydrodipicolinate reductase: BPP43_02820.
(5) 2,3,4,5-Tetrahydrodipicolinate => N-Acetyl-L-2-amino-6-oxopimelate. 2,3,4,5-Tetrahydrodipicolinate + Acetyl-CoA + H2O <=> N-Acetyl-L-2-amino-6-oxopimelate + CoA (R04364, EC 2.3.1.89). Catalysed by tetrahydrodipicolinate N-acetyltransferase: BPP43_10765.
(6) N-Acetyl-L-2-amino-6-oxopimelate => N6-Acetyl-LL-2,6-diaminoheptanedioate. Reaction R04467.
(7) N6-Acetyl-LL-2,6-diaminoheptanedioate <=> LL-2,6-Diaminoheptanedioate. Reaction R02733.
(8) LL-2,6-Diaminoheptanedioate <=> meso-2,6-Diaminoheptanedioate (R02735, EC 5.1.1.7). Catalysed by diaminopimelate epimerase: BPP43_01975.
(9) meso-2,6-Diaminoheptanedioate => L-Lysine. meso-2,6-Diaminoheptanedioate <=> L-Lysine + CO2 (R00451, EC 4.1.1.20). Catalysed by diaminopimelate decarboxylase: BPP43_02355.

Further reactions:
* N-Succinyl-2-L-amino-6-oxoheptanedioate <=> N-Succinyl-LL-2,6-diaminoheptanedioate. N-Succinyl-LL-2,6-diaminoheptanedioate + 2-Oxoglutarate <=> N-Succinyl-2-L-amino-6-oxoheptanedioate + L-Glutamate (R04475, EC 2.6.1.17). Catalysed by acetylornithine/N-succinyldiaminopimelate aminotransferase: BPP43_01545.
* UDP-N-acetylmuramoyl-L-alanyl-gamma-D-glutamyl-meso-2,6-diaminopimelate => UDP-N-acetylmuramoyl-L-alanyl-D-glutamyl-6-carboxy-L-lysyl-D-alanyl-D-alanine. ATP + UDP-N-acetylmuramoyl-L-alanyl-gamma-D-glutamyl-meso-2,6-diaminopimelate + D-Alanyl-D-alanine <=> ADP + Orthophosphate + UDP-N-acetylmuramoyl-L-alanyl-D-glutamyl-6-carboxy-L-lysyl-D-alanyl-D-alanine (R04617, EC 6.3.2.10). Catalysed by UDP-N-acetylmuramoyl-tripeptide--D-alanyl-D-alanine ligase: BPP43_03460.
* L-Homoserine <=> L-Aspartate 4-semialdehyde. L-Homoserine + NAD+ <=> L-Aspartate 4-semialdehyde + NADH + H+ (R01773, EC 1.1.1.3). Catalysed by homoserine dehydrogenase: BPP43_02795.
* L-Homoserine <=> L-Aspartate 4-semialdehyde. L-Homoserine + NADP+ <=> L-Aspartate 4-semialdehyde + NADPH + H+ (R01775, EC 1.1.1.3). Catalysed by homoserine dehydrogenase: BPP43_02795.

This pathway is Lysine biosynthesis - Brachyspira pilosicoli P43/6/78.
KEGG pathway bpip00300
Class: Metabolism > Amino acid metabolism
